A KEGG organism pathway
Organism: Yersinia aldovae (Prokaryotes > Bacteria > Enterobacteria > Yersinia) (part 2 of 2)
Derived from the reference map by orthology, which does not show that the pathway is active here.

Reaction sequence 11
Step 6: Orotidine 5'-phosphate => UMP. Orotidine 5'-phosphate <=> UMP + CO2 (R00965, EC 4.1.1.23). Catalysed by orotidine-5'-phosphate decarboxylase: pyrF (AT01_478).

Reaction sequence 12
Step 1: UMP <=> UDP. ATP + UMP <=> ADP + UDP (R00158, EC 2.7.4.22). Catalysed by uridylate kinase: pyrH (AT01_1595).
Step 2: UDP <=> UTP. ATP + UDP <=> ADP + UTP (R00156, EC 2.7.4.6). Catalysed by nucleoside-diphosphate kinase: ndk (AT01_3541).
Step 3: UTP => CTP. ATP + UTP + Ammonia <=> ADP + Orthophosphate + CTP (R00571, EC 6.3.4.2). Catalysed by CTP synthase: pyrG (AT01_3274). Alternatively: ATP + UTP + L-Glutamine + H2O <=> ADP + Orthophosphate + CTP + L-Glutamate (R00573, EC 6.3.4.2). Catalysed by CTP synthase: pyrG.
Step 4: CTP <=> CDP. ATP + CDP <=> ADP + CTP (R00570, EC 2.7.4.6). Catalysed by nucleoside-diphosphate kinase: ndk.

Reaction sequence 13
Step 1: L-Aspartate => Iminoaspartate. L-Aspartate + Oxygen <=> Iminoaspartate + Hydrogen peroxide (R00481, EC 1.4.3.16). Catalysed by L-aspartate oxidase: nadB (AT01_3483).
Step 2: Iminoaspartate => Quinolinate. Quinolinate + 2 H2O + Orthophosphate <=> Iminoaspartate + Glycerone phosphate (R04292, EC 2.5.1.72). Catalysed by quinolinate synthase: nadA (AT01_3823).
Step 3: Quinolinate => Nicotinate D-ribonucleotide. Nicotinate D-ribonucleotide + Diphosphate + CO2 <=> Quinolinate + 5-Phospho-alpha-D-ribose 1-diphosphate (R03348, EC 2.4.2.19). Catalysed by nicotinate-nucleotide pyrophosphorylase (carboxylating): nadC (AT01_3217).
Step 4: Nicotinate D-ribonucleotide => Deamino-NAD+. ATP + Nicotinate D-ribonucleotide <=> Diphosphate + Deamino-NAD+ (R03005, EC 2.7.7.18). Catalysed by nicotinate-nucleotide adenylyltransferase: nadD (AT01_3740).
Step 5: Deamino-NAD+ => NAD+. ATP + Deamino-NAD+ + L-Glutamine + H2O <=> AMP + Diphosphate + NAD+ + L-Glutamate (R00257, EC 6.3.5.1). Catalysed by NAD+ synthase (glutamine-hydrolysing): nadE (AT01_3512).

Reaction sequence 14
Step 1: L-Valine <=> 3-Methyl-2-oxobutanoic acid. L-Valine + 2-Oxoglutarate <=> 3-Methyl-2-oxobutanoic acid + L-Glutamate (R01214, EC 2.6.1.42). Catalysed by branched-chain amino acid aminotransferase: ilvE (AT01_2322).
Step 2: 3-Methyl-2-oxobutanoic acid => 2-Dehydropantoate. 5,10-Methylenetetrahydrofolate + 3-Methyl-2-oxobutanoic acid + H2O <=> Tetrahydrofolate + 2-Dehydropantoate (R01226, EC 2.1.2.11). Catalysed by 3-methyl-2-oxobutanoate hydroxymethyltransferase: panB (AT01_3246).
Step 3: 2-Dehydropantoate => (R)-Pantoate. (R)-Pantoate + NADP+ <=> 2-Dehydropantoate + NADPH + H+ (R02472, EC 1.1.1.169). Catalysed by 2-dehydropantoate 2-reductase: AT01_1470.
Step 4: New starting compound: L-Aspartate => beta-Alanine. L-Aspartate <=> beta-Alanine + CO2 (R00489, EC 4.1.1.11). Catalysed by aspartate 1-decarboxylase: panD (AT01_3244).
Step 5: (R)-Pantoate + beta-Alanine => Pantothenate. ATP + (R)-Pantoate + beta-Alanine <=> AMP + Diphosphate + Pantothenate (R02473, EC 6.3.2.1). Catalysed by pantoate--beta-alanine ligase: panC (AT01_3245).

Reaction sequence 15
Step 1: Pantothenate => D-4'-Phosphopantothenate. ATP + Pantothenate <=> ADP + D-4'-Phosphopantothenate (R03018, EC 2.7.1.33). Catalysed by type I pantothenate kinase: coaA (AT01_2191).
Step 2: D-4'-Phosphopantothenate => (R)-4'-Phosphopantothenoyl-L-cysteine. CTP + D-4'-Phosphopantothenate + L-Cysteine <=> CMP + Diphosphate + (R)-4'-Phosphopantothenoyl-L-cysteine (R04231, EC 6.3.2.5). Catalysed by phosphopantothenoylcysteine decarboxylase / phosphopantothenate---cysteine ligase: coaBC (AT01_2418).
Step 3: (R)-4'-Phosphopantothenoyl-L-cysteine => Pantetheine 4'-phosphate. (R)-4'-Phosphopantothenoyl-L-cysteine <=> Pantetheine 4'-phosphate + CO2 (R03269, EC 4.1.1.36). Catalysed by phosphopantothenoylcysteine decarboxylase / phosphopantothenate---cysteine ligase: coaBC.
Step 4: Pantetheine 4'-phosphate => Dephospho-CoA. ATP + Pantetheine 4'-phosphate <=> Diphosphate + Dephospho-CoA (R03035, EC 2.7.7.3). Catalysed by pantetheine-phosphate adenylyltransferase: coaD (AT01_2413).
Step 5: Dephospho-CoA => CoA. ATP + Dephospho-CoA <=> ADP + CoA (R00130, EC 2.7.1.24). Catalysed by dephospho-CoA kinase: coaE (AT01_3212).

Reaction sequence 16
Step 1: Pimeloyl-[acyl-carrier protein] => 8-Amino-7-oxononanoate. Pimeloyl-[acyl-carrier protein] + L-Alanine <=> 8-Amino-7-oxononanoate + Acyl-carrier protein + CO2 (R10124, EC 2.3.1.47). Catalysed by 8-amino-7-oxononanoate synthase: bioF (AT01_3846).
Step 2: New starting compound: Pimeloyl-CoA => 8-Amino-7-oxononanoate. Pimeloyl-CoA + L-Alanine <=> 8-Amino-7-oxononanoate + CoA + CO2 (R03210, EC 2.3.1.47). Catalysed by 8-amino-7-oxononanoate synthase: bioF.
Step 3: 8-Amino-7-oxononanoate => 7,8-Diaminononanoate. S-Adenosyl-L-methionine + 8-Amino-7-oxononanoate <=> S-Adenosyl-4-methylthio-2-oxobutanoate + 7,8-Diaminononanoate (R03231, EC 2.6.1.62). Catalysed by adenosylmethionine---8-amino-7-oxononanoate aminotransferase: bioA (AT01_3844).
Step 4: 7,8-Diaminononanoate => Dethiobiotin. ATP + 7,8-Diaminononanoate + CO2 <=> ADP + Orthophosphate + Dethiobiotin (R03182, EC 6.3.3.3). Catalysed by dethiobiotin synthetase: bioD (AT01_3848), bioD (AT01_431).
Step 5: Dethiobiotin => Biotin. Dethiobiotin + Sulfur donor + 2 S-Adenosyl-L-methionine + 2 e- + 2 H+ <=> Biotin + 2 L-Methionine + 2 5'-Deoxyadenosine (R01078, EC 2.8.1.6). Catalysed by biotin synthase: bioB (AT01_3845).

Reaction sequence 17
Step 1: GTP => (8S)-3',8-Cyclo-7,8-dihydroguanosine 5'-triphosphate. GTP + S-Adenosyl-L-methionine + Reduced acceptor <=> (8S)-3',8-Cyclo-7,8-dihydroguanosine 5'-triphosphate + 5'-Deoxyadenosine + L-Methionine + Acceptor (R09394, EC 4.1.99.22). Catalysed by GTP 3',8-cyclase: moaA (AT01_3858).
Step 2: (8S)-3',8-Cyclo-7,8-dihydroguanosine 5'-triphosphate => Precursor Z. (8S)-3',8-Cyclo-7,8-dihydroguanosine 5'-triphosphate + H2O <=> Precursor Z + Diphosphate (R11372, EC 4.6.1.17). Catalysed by cyclic pyranopterin monophosphate synthase: moaC (AT01_3859).
Step 3: Precursor Z => Molybdopterin. Precursor Z + 2 Thiocarboxy-[sulfur-carrier protein] <=> Molybdopterin + 2 Sulfur-carrier protein (R09395, EC 2.8.1.12). Catalysed by molybdopterin synthase catalytic subunit: moaE (AT01_3861).
Step 4: Molybdopterin => Adenylated molybdopterin. ATP + Molybdopterin <=> Diphosphate + Adenylated molybdopterin (R09726, EC 2.7.7.75). Catalysed by molybdopterin adenylyltransferase: mog (AT01_3122).
Step 5: Adenylated molybdopterin => Molybdoenzyme molybdenum cofactor. Adenylated molybdopterin + Molybdate <=> Molybdoenzyme molybdenum cofactor + AMP + H2O (R09735, EC 2.10.1.1). Catalysed by molybdopterin molybdotransferase: AT01_3918.

Reaction sequence 18
Step 1: IMP => N6-(1,2-Dicarboxyethyl)-AMP. GTP + IMP + L-Aspartate <=> GDP + Orthophosphate + N6-(1,2-Dicarboxyethyl)-AMP (R01135, EC 6.3.4.4). Catalysed by adenylosuccinate synthase: purA (AT01_2919).
Step 2: N6-(1,2-Dicarboxyethyl)-AMP => AMP. N6-(1,2-Dicarboxyethyl)-AMP <=> Fumarate + AMP (R01083, EC 4.3.2.2). Catalysed by adenylosuccinate lyase: purB (AT01_858).
Step 3: AMP => ADP. ATP + AMP <=> 2 ADP (R00127, EC 2.7.4.3). Catalysed by adenylate kinase: adk (AT01_1407).
Step 4: ADP => ATP. ATP + NDP <=> ADP + Nucleoside triphosphate (R00331, EC 2.7.4.6). Catalysed by nucleoside-diphosphate kinase: ndk.

Reaction sequence 19
Step 1: Tetrahydrofolate => 5,10-Methylenetetrahydrofolate. 5,10-Methylenetetrahydrofolate + Glycine + H2O <=> Tetrahydrofolate + L-Serine (R00945, EC 2.1.2.1). Catalysed by glycine hydroxymethyltransferase: AT01_3521.
Step 2: 5,10-Methylenetetrahydrofolate <=> 5,10-Methenyltetrahydrofolate. 5,10-Methylenetetrahydrofolate + NADP+ <=> 5,10-Methenyltetrahydrofolate + NADPH (R01220, EC 1.5.1.5). Catalysed by methylenetetrahydrofolate dehydrogenase (NADP+) / methenyltetrahydrofolate cyclohydrolase: folD (AT01_1372).
Step 3: 5,10-Methenyltetrahydrofolate <=> 10-Formyltetrahydrofolate. 5,10-Methenyltetrahydrofolate + H2O <=> 10-Formyltetrahydrofolate + H+ (R01655, EC 3.5.4.9). Catalysed by methylenetetrahydrofolate dehydrogenase (NADP+) / methenyltetrahydrofolate cyclohydrolase: folD.
Step 4: 10-Formyltetrahydrofolate => Tetrahydrofolate. Tetrahydrofolate + Formate + ATP <=> ADP + Orthophosphate + 10-Formyltetrahydrofolate (R00943, EC 6.3.4.3). Catalysed by formate--tetrahydrofolate ligase: AT01_458.

Reaction sequence 20
Step 1: Octanoyl-[acp] => [Lipoyl-carrier protein E2]-N6-octanoyl-L-lysine. Octanoyl-[acp] + Lipoyl-carrier protein E2 <=> [Lipoyl-carrier protein E2]-N6-octanoyl-L-lysine + Acyl-carrier protein (R12427, EC 2.3.1.181). Catalysed by lipoyl(octanoyl) transferase: lipB (AT01_3732).
Step 2: [Lipoyl-carrier protein E2]-N6-octanoyl-L-lysine => Enzyme N6-(dihydrolipoyl)lysine. [Lipoyl-carrier protein E2]-N6-octanoyl-L-lysine + [Fe-S] cluster scaffold protein carrying a [4Fe-4S]2+ cluster + 2 S-Adenosyl-L-methionine + 2 Reduced [2Fe-2S] ferredoxin + 8 H+ <=> Enzyme N6-(dihydrolipoyl)lysine + [Fe-S] cluster scaffold protein + 2 Hydrogen sulfide + 4 Fe2+ + 2 L-Methionine + 2 5'-Deoxyadenosine + 2 Oxidized [2Fe-2S] ferredoxin (R12423, EC 2.8.1.8). Catalysed by lipoyl synthase: lipA (AT01_3731).
Step 3: From the substrate of step 1: Octanoyl-[acp] => [Glycine cleavage system H]-N6-octanoyl-L-lysine. Octanoyl-[acp] + Glycine cleavage system H <=> [Glycine cleavage system H]-N6-octanoyl-L-lysine + Acyl-carrier protein (R12428, EC 2.3.1.181). Catalysed by lipoyl(octanoyl) transferase: lipB.
Step 4: [Glycine cleavage system H]-N6-octanoyl-L-lysine => Dihydrolipoylprotein. [Glycine cleavage system H]-N6-octanoyl-L-lysine + [Fe-S] cluster scaffold protein carrying a [4Fe-4S]2+ cluster + 2 S-Adenosyl-L-methionine + 2 Reduced [2Fe-2S] ferredoxin + 8 H+ <=> Dihydrolipoylprotein + [Fe-S] cluster scaffold protein + 2 Hydrogen sulfide + 4 Fe2+ + 2 L-Methionine + 2 5'-Deoxyadenosine + 2 Oxidized [2Fe-2S] ferredoxin (R12424, EC 2.8.1.8). Catalysed by lipoyl synthase: lipA.

Reaction sequence 21
Step 1: L-Glutamate => gamma-L-Glutamyl-L-cysteine. ATP + L-Glutamate + L-Cysteine <=> ADP + Orthophosphate + gamma-L-Glutamyl-L-cysteine (R00894, EC 6.3.2.2). Catalysed by glutamate---cysteine ligase: gshA (AT01_3358).
Step 2: gamma-L-Glutamyl-L-cysteine => Glutathione. ATP + gamma-L-Glutamyl-L-cysteine + Glycine <=> ADP + Orthophosphate + Glutathione (R00497, EC 6.3.2.3). Catalysed by glutathione synthase: gshB (AT01_1748).

Reaction sequence 22
Step 1: Uroporphyrinogen III => Precorrin 2. Reaction R03194 (cysG, cobA, AT01_2284), as in step 6 of reaction sequence 8.
Step 2: Precorrin 2 => Sirohydrochlorin. Reaction R03947 (cysG, cobA), as in step 7 of reaction sequence 8.
Step 3: Sirohydrochlorin => Cobalt-sirohydrochlorin. Sirohydrochlorin + Cobalt ion <=> Cobalt-sirohydrochlorin + 2 H+ (R05807, EC 4.99.1.3). Catalysed by sirohydrochlorin cobaltochelatase: cbiK (AT01_4050).
Step 4: Cobalt-sirohydrochlorin => Cobalt-factor III. Cobalt-sirohydrochlorin + S-Adenosyl-L-methionine <=> Cobalt-factor III + S-Adenosyl-L-homocysteine (R05808, EC 2.1.1.151). Catalysed by precorrin-2/cobalt-factor-2 C20-methyltransferase: cobI (AT01_4051).
Step 5: Cobalt-factor III => Cobalt-precorrin 4. S-Adenosyl-L-methionine + Cobalt-factor III + Reduced acceptor <=> S-Adenosyl-L-homocysteine + Cobalt-precorrin 4 + Acceptor (R11580, EC 2.1.1.272). Catalysed by precorrin-3B C17-methyltransferase / cobalt-factor III methyltransferase: cbiH (AT01_4048).
Step 6: Cobalt-precorrin 4 => Cobalt-precorrin 5A. Cobalt-precorrin 4 + S-Adenosyl-L-methionine <=> Cobalt-precorrin 5A + S-Adenosyl-L-homocysteine (R05810, EC 2.1.1.271). Catalysed by precorrin-4/cobalt-precorrin-4 C11-methyltransferase: cobM (AT01_4046).
Step 7: Cobalt-precorrin 5A => Cobalt-precorrin 5B. Cobalt-precorrin 5A + H2O <=> Cobalt-precorrin 5B + Acetaldehyde (R07772, EC 3.7.1.12). Catalysed by cobalt-precorrin 5A hydrolase: AT01_4047.
Step 8: Cobalt-precorrin 5B => Cobalt-precorrin 6. Cobalt-precorrin 5B + S-Adenosyl-L-methionine <=> Cobalt-precorrin 6 + S-Adenosyl-L-homocysteine (R07773, EC 2.1.1.195). Catalysed by cobalt-precorrin-5B (C1)-methyltransferase: cbiD (AT01_4043).
Step 9: Cobalt-precorrin 6 => Cobalt-dihydro-precorrin 6. Cobalt-precorrin 6 + NADH + H+ <=> Cobalt-dihydro-precorrin 6 + NAD+ (R05812, EC 1.3.1.106). Catalysed by precorrin-6A/cobalt-precorrin-6A reductase: cobK (AT01_4049).
Step 10: Cobalt-dihydro-precorrin 6 => Cobalt-precorrin 7. Cobalt-dihydro-precorrin 6 + S-Adenosyl-L-methionine <=> Cobalt-precorrin 7 + S-Adenosyl-L-homocysteine + CO2 (R07774, EC 2.1.1.196). Catalysed by cobalt-precorrin-6B (C15)-methyltransferase: cbiT (AT01_4045).
Step 11: Cobalt-precorrin 7 => Cobalt-precorrin 8. Cobalt-precorrin 7 + S-Adenosyl-L-methionine <=> Cobalt-precorrin 8 + S-Adenosyl-L-homocysteine (R07775, EC 2.1.1.289). Catalysed by cobalt-precorrin-7 (C5)-methyltransferase: cbiE (AT01_4044).
Step 12: Cobalt-precorrin 8 <=> Cobyrinate (R05814, EC 5.4.99.60). Catalysed by precorrin-8X/cobalt-precorrin-8 methylmutase: cbiC (AT01_4042).
Step 13: Cobyrinate => Cob(II)yrinate a,c diamide. Cobyrinate + 2 L-Glutamine + 2 ATP + 2 H2O <=> Cob(II)yrinate a,c diamide + 2 L-Glutamate + 2 ADP + 2 Orthophosphate (R05815, EC 6.3.5.11). Catalysed by cobyrinic acid a,c-diamide synthase: cobB (AT01_4040).

Reaction sequence 23 (genes listed for only part of it)
Step 1: Malonyl-[acyl-carrier protein] => Malonyl-[acp] methyl ester. S-Adenosyl-L-methionine + Malonyl-[acyl-carrier protein] <=> S-Adenosyl-L-homocysteine + Malonyl-[acp] methyl ester (R09543, EC 2.1.1.197). Catalysed by malonyl-CoA O-methyltransferase: bioC (AT01_3847).
Step 2: Malonyl-[acp] methyl ester => 3-Ketoglutaryl-[acp] methyl ester. Malonyl-[acp] methyl ester + Malonyl-[acyl-carrier protein] <=> 3-Ketoglutaryl-[acp] methyl ester + CO2 + Acyl-carrier protein (R10115, EC 2.3.1.179, 2.3.1.41). Catalysed by 3-oxoacyl-[acyl-carrier-protein] synthase I: fabB (AT01_1228), AT01_3397; 3-oxoacyl-[acyl-carrier-protein] synthase II: AT01_3322, AT01_3400, fabF (AT01_884).
Step 3: 3-Ketoglutaryl-[acp] methyl ester => 3-Hydroxyglutaryl-[acp] methyl ester. 3-Ketoglutaryl-[acp] methyl ester + NADPH + H+ <=> 3-Hydroxyglutaryl-[acp] methyl ester + NADP+ (R10116, EC 1.1.1.100). Catalysed by 3-oxoacyl-[acyl-carrier protein] reductase: AT01_3325, AT01_3399, fabG (AT01_886).
Step 4: 3-Hydroxyglutaryl-[acp] methyl ester => Enoylglutaryl-[acp] methyl ester. 3-Hydroxyglutaryl-[acp] methyl ester <=> Enoylglutaryl-[acp] methyl ester + H2O (R10117, EC 4.2.1.59). Catalysed by 3-hydroxyacyl-[acyl-carrier-protein] dehydratase: fabZ (AT01_1586).
Step 5: Enoylglutaryl-[acp] methyl ester => Glutaryl-[acp] methyl ester. Reaction R10118. No gene is listed for this step.
Step 6: Glutaryl-[acp] methyl ester => 3-Ketopimeloyl-[acp] methyl ester. Glutaryl-[acp] methyl ester + Malonyl-[acyl-carrier protein] <=> 3-Ketopimeloyl-[acp] methyl ester + CO2 + Acyl-carrier protein (R10119, EC 2.3.1.179, 2.3.1.41). Catalysed by 3-oxoacyl-[acyl-carrier-protein] synthase I: fabB, AT01_3397; 3-oxoacyl-[acyl-carrier-protein] synthase II: AT01_3322, AT01_3400, fabF.
Step 7: 3-Ketopimeloyl-[acp] methyl ester => 3-Hydroxypimeloyl-[acp] methyl ester. 3-Ketopimeloyl-[acp] methyl ester + NADPH + H+ <=> 3-Hydroxypimeloyl-[acp] methyl ester + NADP+ (R10120, EC 1.1.1.100). Catalysed by 3-oxoacyl-[acyl-carrier protein] reductase: AT01_3325, AT01_3399, fabG.
Step 8: 3-Hydroxypimeloyl-[acp] methyl ester => Enoylpimeloyl-[acp] methyl ester. 3-Hydroxypimeloyl-[acp] methyl ester <=> Enoylpimeloyl-[acp] methyl ester + H2O (R10121, EC 4.2.1.59). Catalysed by 3-hydroxyacyl-[acyl-carrier-protein] dehydratase: fabZ.
Step 9: Enoylpimeloyl-[acp] methyl ester => Pimeloyl-[acyl-carrier protein] methyl ester. Reaction R10122. No gene is listed for this step.
Step 10: Pimeloyl-[acyl-carrier protein] methyl ester => Pimeloyl-[acyl-carrier protein]. Pimeloyl-[acyl-carrier protein] methyl ester + H2O <=> Pimeloyl-[acyl-carrier protein] + Methanol (R09725, EC 3.1.1.85). Catalysed by pimeloyl-[acyl-carrier protein] methyl ester esterase: bioH (AT01_2677).

Reaction sequence 24 (genes listed for only part of it)
Step 1: Uroporphyrinogen III => Precorrin 2. Reaction R03194 (cysG, cobA, AT01_2284), as in step 6 of reaction sequence 8.
Step 2: Precorrin 2 => Precorrin 3A. S-Adenosyl-L-methionine + Precorrin 2 <=> S-Adenosyl-L-homocysteine + Precorrin 3A + H+ (R03948, EC 2.1.1.130). Catalysed by precorrin-2/cobalt-factor-2 C20-methyltransferase: cobI.
Step 3: Precorrin 3A => Precorrin 3B. Reaction R05217. No gene is listed for this step.
Step 4: Precorrin 3B => Precorrin 4. S-Adenosyl-L-methionine + Precorrin 3B <=> S-Adenosyl-L-homocysteine + Precorrin 4 (R05180, EC 2.1.1.131). Catalysed by precorrin-3B C17-methyltransferase / cobalt-factor III methyltransferase: cbiH.
Step 5: Precorrin 4 => Precorrin 5. S-Adenosyl-L-methionine + Precorrin 4 <=> S-Adenosyl-L-homocysteine + Precorrin 5 (R05181, EC 2.1.1.133). Catalysed by precorrin-4/cobalt-precorrin-4 C11-methyltransferase: cobM.
Step 6: Precorrin 5 => Precorrin 6X. Reaction R05219. No gene is listed for this step.
Step 7: Precorrin 6X => Precorrin 6Y. Precorrin 6Y + NADP+ <=> Precorrin 6X + NADPH + H+ (R05150, EC 1.3.1.54). Catalysed by precorrin-6A/cobalt-precorrin-6A reductase: cobK.
Step 8: Precorrin 6Y => Precorrin 8X. Reaction R05149. No gene is listed for this step.
Step 9: Precorrin 8X <=> Hydrogenobyrinate (R05177, EC 5.4.99.61). Catalysed by precorrin-8X/cobalt-precorrin-8 methylmutase: cbiC.
Step 10: Hydrogenobyrinate => Hydrogenobyrinate a,c diamide. Hydrogenobyrinate + 2 L-Glutamine + 2 ATP + 2 H2O <=> Hydrogenobyrinate a,c diamide + 2 Orthophosphate + 2 L-Glutamate + 2 ADP (R05224, EC 6.3.5.9). Catalysed by cobyrinic acid a,c-diamide synthase: cobB.
Step 11: Hydrogenobyrinate a,c diamide => Cob(II)yrinate a,c diamide. Reaction R05227. No gene is listed for this step.

Further reactions
Coproporphyrin III => Fe-coproporphyrin III. Fe-coproporphyrin III + 2 H+ <=> Coproporphyrin III + Fe2+ (R11329, EC 4.99.1.9). Catalysed by protoporphyrin/coproporphyrin ferrochelatase: hemH.
D-Fructose 6-phosphate => D-Mannose 6-phosphate. D-Mannose 6-phosphate <=> D-Fructose 6-phosphate (R00772, EC 5.3.1.8). Catalysed by mannose-6-phosphate isomerase: manA (AT01_439).
D-Mannose 1-phosphate => GDP-mannose. GTP + D-Mannose 1-phosphate <=> Diphosphate + GDP-mannose (R00885, EC 2.7.7.13). Catalysed by mannose-1-phosphate guanylyltransferase: AT01_693.
D-Glucose 1-phosphate => UDP-glucose. UTP + D-Glucose 1-phosphate <=> Diphosphate + UDP-glucose (R00289, EC 2.7.7.9). Catalysed by UTP--glucose-1-phosphate uridylyltransferase: galU (AT01_3987), galU (AT01_3988); UTP---glucose-1-phosphate uridylyltransferase: AT01_693.
UDP-glucose => UDP-glucuronate. UDP-glucose + H2O + 2 NAD+ <=> UDP-glucuronate + 2 NADH + 2 H+ (R00286, EC 1.1.1.22). Catalysed by UDPglucose 6-dehydrogenase: AT01_525.
Thiamin monophosphate => Thiamine. Thiamin monophosphate + H2O <=> Thiamine + Orthophosphate (R02135, EC 3.1.3.1). Catalysed by alkaline phosphatase: AT01_398.
8-Amino-7-(carboxyamino)nonanoate => Dethiobiotin. 8-Amino-7-(carboxyamino)nonanoate + ATP <=> Dethiobiotin + ADP + Orthophosphate (R12934, EC 6.3.3.3). Catalysed by dethiobiotin synthetase: bioD.
Chorismate => 4-Amino-4-deoxychorismate. Chorismate + L-Glutamine <=> 4-Amino-4-deoxychorismate + L-Glutamate (R01716, EC 2.6.1.85). Catalysed by para-aminobenzoate synthetase component II: AT01_2719; para-aminobenzoate synthetase component I: pabB (AT01_804).
4-Amino-4-deoxychorismate => 4-Aminobenzoate. 4-Amino-4-deoxychorismate <=> 4-Aminobenzoate + Pyruvate (R05553, EC 4.1.3.38). Catalysed by 4-amino-4-deoxychorismate lyase: pabC (AT01_883).
Phylloquinone => Phylloquinol. Phylloquinone + NADH + H+ <=> Phylloquinol + NAD+ (R03816, EC 1.6.5.2). Catalysed by NAD(P)H dehydrogenase (quinone): wrbA (AT01_128); NAD(P)H dehydrogenase (quinone): AT01_837.
Heme => Heme O. Heme + H2O + trans,trans-Farnesyl diphosphate <=> Heme O + Diphosphate (R07411, EC 2.5.1.141). Catalysed by heme o synthase: cyoE (AT01_1467).
GTP => 7,8-Dihydroneopterin 3'-triphosphate. GTP + H2O <=> 7,8-Dihydroneopterin 3'-triphosphate + Formate (R00424, EC 3.5.4.16). Catalysed by GTP cyclohydrolase IA: folE.
7,8-Dihydroneopterin 3'-triphosphate => 6-Pyruvoyltetrahydropterin. 7,8-Dihydroneopterin 3'-triphosphate <=> 6-Pyruvoyltetrahydropterin + Triphosphate (R04286, EC 4.2.3.12). Catalysed by 6-pyruvoyltetrahydropterin/6-carboxytetrahydropterin synthase: queD (AT01_3279).
4-Methyl-5-(2-phosphooxyethyl)thiazole + 4-Amino-5-hydroxymethyl-2-methylpyrimidine diphosphate => Thiamin monophosphate. 4-Amino-5-hydroxymethyl-2-methylpyrimidine diphosphate + 4-Methyl-5-(2-phosphooxyethyl)thiazole <=> Diphosphate + Thiamin monophosphate (R03223, EC 2.5.1.3). Catalysed by thiamine-phosphate pyrophosphorylase: thiE.
Menaquinone => Menaquinol. Menaquinone + H+ + NADH <=> Menaquinol + NAD+ (R02964, EC 1.6.5.2). Catalysed by NAD(P)H dehydrogenase (quinone): wrbA; NAD(P)H dehydrogenase (quinone): AT01_837.
NAD+ => NADP+. ATP + NAD+ <=> ADP + NADP+ (R00104, EC 2.7.1.23). Catalysed by NAD+ kinase: AT01_3472.
Dihydrofolate <=> Folate. Dihydrofolate + NAD+ <=> Folate + NADH + H+ (R02235, EC 1.5.1.3). Catalysed by dihydrofolate reductase: folA.
Folate => Tetrahydrofolate. Tetrahydrofolate + 2 NAD+ <=> Folate + 2 NADH + 2 H+ (R00937, EC 1.5.1.3). Catalysed by dihydrofolate reductase: folA.
Tetrahydrofolate <=> THF-L-glutamate. ATP + Tetrahydrofolate + L-Glutamate <=> ADP + Orthophosphate + THF-L-glutamate (R00942, EC 6.3.2.17). Catalysed by dihydrofolate synthase / folylpolyglutamate synthase: folC.
Folate => Tetrahydrofolate. Tetrahydrofolate + 2 NADP+ <=> Folate + 2 NADPH + 2 H+ (R00940, EC 1.5.1.3). Catalysed by dihydrofolate reductase: folA.
Dihydrofolate <=> Folate. Dihydrofolate + NADP+ <=> Folate + NADPH + H+ (R02236, EC 1.5.1.3). Catalysed by dihydrofolate reductase: folA.
4-Amino-5-hydroxymethyl-2-methylpyrimidine => 4-Amino-2-methyl-5-(phosphooxymethyl)pyrimidine. ATP + 4-Amino-5-hydroxymethyl-2-methylpyrimidine <=> ADP + 4-Amino-2-methyl-5-(phosphooxymethyl)pyrimidine (R03471, EC 2.7.1.49). Catalysed by hydroxymethylpyrimidine/phosphomethylpyrimidine kinase: thiD.
5-(2-Hydroxyethyl)-4-methylthiazole => 4-Methyl-5-(2-phosphooxyethyl)thiazole. ATP + 5-(2-Hydroxyethyl)-4-methylthiazole <=> ADP + 4-Methyl-5-(2-phosphooxyethyl)thiazole (R04448, EC 2.7.1.50). Catalysed by hydroxyethylthiazole kinase: thiM (AT01_1894).
Enzyme N6-(dihydrolipoyl)lysine <=> Enzyme N6-(lipoyl)lysine. Enzyme N6-(dihydrolipoyl)lysine + NAD+ <=> Enzyme N6-(lipoyl)lysine + NADH + H+ (R07618, EC 1.8.1.4). Catalysed by dihydrolipoyl dehydrogenase: AT01_2348, lpdA (AT01_3227).
Pyridoxal <=> Pyridoxal phosphate. ATP + Pyridoxal <=> ADP + Pyridoxal phosphate (R00174, EC 2.7.1.35). Catalysed by pyridoxine kinase: AT01_318.
L-Methionine => S-Adenosyl-L-methionine. Orthophosphate + Diphosphate + S-Adenosyl-L-methionine <=> ATP + L-Methionine + H2O (R00177, EC 2.5.1.6). Catalysed by S-adenosylmethionine synthetase: metK (AT01_1741).
Nicotinamide => Nicotinate. Nicotinamide + H2O <=> Nicotinate + Ammonia (R01268, EC 3.5.1.19). Catalysed by nicotinamidase/pyrazinamidase: AT01_542.
Nicotinate => Nicotinate D-ribonucleotide. Nicotinate D-ribonucleotide + Diphosphate + ADP + Orthophosphate <=> Nicotinate + 5-Phospho-alpha-D-ribose 1-diphosphate + ATP + H2O + H+ (R01724, EC 6.3.4.21). Catalysed by nicotinate phosphoribosyltransferase: pncB (AT01_948).
Cob(I)alamin => Cobamide coenzyme. ATP + Cob(I)alamin <=> Triphosphate + Cobamide coenzyme (R01492, EC 2.5.1.17). Catalysed by cob(I)alamin adenosyltransferase: cobO.
Pyridoxine <=> Pyridoxine phosphate. ATP + Pyridoxine <=> ADP + Pyridoxine phosphate (R01909, EC 2.7.1.35). Catalysed by pyridoxine kinase: AT01_318.
L-Cysteine => [Enzyme]-S-sulfanylcysteine. [Enzyme]-cysteine + L-Cysteine <=> [Enzyme]-S-sulfanylcysteine + L-Alanine (R07460, EC 2.8.1.7). Catalysed by cysteine desulfurase: iscS (AT01_3529).
Octanoic acid => [Lipoyl-carrier protein E2]-N6-octanoyl-L-lysine. ATP + Octanoic acid + Lipoyl-carrier protein E2 <=> [Lipoyl-carrier protein E2]-N6-octanoyl-L-lysine + AMP + Diphosphate (R12429, EC 6.3.1.20). Catalysed by lipoate---protein ligase: lplA (AT01_268).
7,8-Dihydrobiopterin => Tetrahydrobiopterin. Tetrahydrobiopterin + NADP+ <=> 7,8-Dihydrobiopterin + NADPH + H+ (R11765, EC 1.5.1.3). Catalysed by dihydrofolate reductase: folA.
THF-polyglutamate <=> THF-polyglutamate. ATP + THF-polyglutamate(n) + L-Glutamate <=> ADP + Orthophosphate + THF-polyglutamate(n+1) (R04241, EC 6.3.2.17). Catalysed by dihydrofolate synthase / folylpolyglutamate synthase: folC.

Other genes on the map
AT01_2982: hypothetical protein [K24843]

The pathway described above: Biosynthesis of cofactors - Yersinia aldovae
KEGG pathway yal01240

Modules complete in this genome
Riboflavin biosynthesis, plants and bacteria, GTP => riboflavin/FMN/FAD (M00125)
Tetrahydrofolate biosynthesis, GTP => THF (M00126)
Thiamine biosynthesis, prokaryotes, AIR (+ DXP/tyrosine) => TMP/TPP (M00127)
Adenine ribonucleotide biosynthesis, IMP => ADP,ATP (M00049)
De novo pyrimidine biosynthesis, glutamine (+ PRPP) => UMP (M00051)
Pyrimidine ribonucleotide biosynthesis, UMP => UDP/UTP,CDP/CTP (M00052)
C1-unit interconversion, prokaryotes (M00140)
NAD biosynthesis, aspartate => quinolinate => NAD (M00115)
Menaquinone biosynthesis, chorismate (+ polyprenyl-PP) => menaquinol (M00116)
Ubiquinone biosynthesis, prokaryotes, chorismate (+ polyprenyl-PP) => ubiquinol (M00117)
Glutathione biosynthesis, glutamate => glutathione (M00118)
Pantothenate biosynthesis, valine/L-aspartate => pantothenate (M00119)
Coenzyme A biosynthesis, pantothenate => CoA (M00120)
Heme biosynthesis, plants and bacteria, glutamate => heme (M00121)
Cobalamin biosynthesis, cobyrinate a,c-diamide => cobalamin (M00122)
Biotin biosynthesis, pimeloyl-ACP/CoA => biotin (M00123)
Pyridoxal phosphate biosynthesis, erythrose-4P => pyridoxal-P (M00124)
Siroheme biosynthesis, glutamyl-tRNA => siroheme (M00846)
Lipoic acid biosynthesis, plants and bacteria, octanoyl-ACP => dihydrolipoyl-E2/H (M00881)
Molybdenum cofactor biosynthesis, GTP => molybdenum cofactor (M00880)
Ubiquinone biosynthesis, O2-independent, prokaryotes, chorismate (+ polyprenyl-PP) => ubiquinol (M00989)
